oleate biosynthesis IV (anaerobic) in an organism or community that the file does not name
Subsystem of GCF_000203855.3_ASM20385v3_genomic (zimmmermann-kogadeeva-group/GEMsembler), a genome-scale metabolic model of an organism or community that the file does not name. It holds 45 reactions and 7 genes.

- H+ + NADH + (2E)-Dodecenoyl-[acp] => NAD + Dodecanoyl-ACP in the cytosol. Dodecanoyl-[acyl-carrier protein]:malonyl-CoA C-acyltransferase(decarboxylating, oxoacyl- and enoyl-reducing) (EC 1.3.1.9), encoded by NC_004567.2_2655134_2654364 or NC_004567.2_1821907_1820633 or NC_004567.2_1531318_1532067. KEGG R04724; MetaNetX MNXR109080.
- H+ + Dodecanoyl-ACP + Malonyl-acyl-carrierprotein- => CO2 + 3-oxotetradecanoyl-acp + ACP in the cytosol. dodecanoyl-[acyl-carrier-protein]:malonyl-[acyl-carrier-protein] C-acyltransferase (decarboxylating) (EC 2.3.1.179, 2.3.1.41), encoded by NC_004567.2_2655134_2654364 or NC_004567.2_1821907_1820633 or NC_004567.2_1526217_1527431 or NC_004567.2_562305_563258 or NC_004567.2_1523292_1524227. KEGG R04726; MetaNetX MNXR109082.
- (R)-3-Hydroxybutanoyl-[acyl-carrier protein] => H2O + But-2-enoyl-[acyl-carrier protein] in the cytosol. (3R)-3-Hydroxybutanoyl-[acyl-carrier-protein] hydro-lyase (EC 4.2.1.59, 4.2.1.58, 4.2.1.60, 4.2.1.61), encoded by NC_004567.2_1522732_1523154. KEGG R04428; MetaNetX MNXR94886.
- H+ + NADH + But-2-enoyl-[acyl-carrier protein] => NAD + Butyryl-ACP in the cytosol. Butyryl-[acyl-carrier protein]:malonyl-CoA C-acyltransferase(decarboxylating, oxoacyl- and enoyl-reducing) (EC 1.3.1.9), encoded by NC_004567.2_2655134_2654364 or NC_004567.2_1821907_1820633 or NC_004567.2_1531318_1532067. KEGG R04429; MetaNetX MNXR108883.
- H+ + Butyryl-ACP + Malonyl-acyl-carrierprotein- => CO2 + 3-Oxohexanoyl-[acp] + ACP in the cytosol. butyryl-[acyl-carrier protein]:malonyl-[acyl-carrier-protein] C-acyltransferase (decarboxylating) (EC 2.3.1.179, 2.3.1.41), encoded by NC_004567.2_2655134_2654364 or NC_004567.2_1821907_1820633 or NC_004567.2_1526217_1527431 or NC_004567.2_562305_563258 or NC_004567.2_1523292_1524227. KEGG R04952; MetaNetX MNXR109245.
- (R)-3-Hydroxyacyl-[acyl-carrier protein] <=> H2O + But-2-enoyl-[acyl-carrier protein] in the cytosol. 3-hydroxyacyl-[acyl-carrier-protein] dehydratase (n-C4:0) (EC 4.2.1.59, 4.2.1.58, 4.2.1.60, 4.2.1.61), encoded by NC_004567.2_1522732_1523154.
- D-3-Hydroxyhexanoyl-[acp] <=> H2O + (2E)-Hexenoyl-[acp] in the cytosol. (3R)-3-Hydroxybutanoyl-[acyl-carrier-protein] hydro-lyase (EC 4.2.1.59, 4.2.1.58, 4.2.1.60, 4.2.1.61), encoded by NC_004567.2_2655134_2654364 or NC_004567.2_1821907_1820633 or NC_004567.2_1522732_1523154. KEGG R04954; MetaNetX MNXR94887.
- H+ + NADH + (2E)-Hexenoyl-[acp] => NAD + Hexanoyl-ACP in the cytosol. Hexanoyl-[acyl-carrier protein]:malonyl-CoA C-acyltransferase(decarboxylating, oxoacyl- and enoyl-reducing) (EC 1.3.1.9), encoded by NC_004567.2_2655134_2654364 or NC_004567.2_1821907_1820633 or NC_004567.2_1531318_1532067. KEGG R04955; MetaNetX MNXR109246.
- H+ + Hexanoyl-ACP + Malonyl-acyl-carrierprotein- => CO2 + 3-oxooctanoyl-acp + ACP in the cytosol. hexanoyl-[acyl-carrier protein]:malonyl-[acyl-carrier-protein] C-acyltransferase (decarboxylating) (EC 2.3.1.179, 2.3.1.41), encoded by NC_004567.2_2655134_2654364 or NC_004567.2_1821907_1820633 or NC_004567.2_1526217_1527431 or NC_004567.2_562305_563258 or NC_004567.2_1523292_1524227. KEGG R04957; MetaNetX MNXR109248.
- R-3-hydroxypalmitoyl-acyl-carrierprotein- <=> H2O + (2E)-Hexadecenoyl-[acp] in the cytosol. (3R)-3-Hydroxypalmitoyl-[acyl-carrier-protein] hydro-lyase (EC 4.2.1.59, 4.2.1.58, 4.2.1.60, 4.2.1.61), encoded by NC_004567.2_2655134_2654364 or NC_004567.2_1821907_1820633 or NC_004567.2_1522732_1523154. KEGG R04544; MetaNetX MNXR94881.
- H+ + NADH + (2E)-Hexadecenoyl-[acp] => NAD + hexadecanoyl-acp in the cytosol. Hexadecanoyl-[acyl-carrier protein]:malonyl-CoA C-acyltransferase(decarboxylating, oxoacyl- and enoyl-reducing) (EC 1.3.1.9), encoded by NC_004567.2_2655134_2654364 or NC_004567.2_1821907_1820633 or NC_004567.2_1531318_1532067. KEGG R04969; MetaNetX MNXR109258.
- H+ + NADH + (2E)-Hexadecenoyl-[acp] => NAD + Palmitoyl-ACP in the cytosol. trans hexadecenoyl-[acp] reductase (EC 1.3.1.9), encoded by NC_004567.2_1531318_1532067.
- H+ + Malonyl-acyl-carrierprotein- + Palmitoyl-ACP => CO2 + ACP + 3-Oxooctadecanoyl-[acyl-carrier protein] in the cytosol. 3-oxoacyl-[acyl-carrier-protein] synthase (n-C18:0) (EC 2.3.1.179, 2.3.1.41), encoded by NC_004567.2_1526217_1527431.
- (R)-3-Hydroxydecanoyl-[acyl-carrier protein] <=> H2O + (2E)-Decenoyl-[acp] in the cytosol. (3R)-3-Hydroxybutanoyl-[acyl-carrier-protein] hydro-lyase (EC 4.2.1.59, 4.2.1.58, 4.2.1.60, 4.2.1.61), encoded by NC_004567.2_2655134_2654364 or NC_004567.2_1821907_1820633 or NC_004567.2_1522732_1523154. KEGG R04535; MetaNetX MNXR94876.
- H+ + NADH + (2E)-Decenoyl-[acp] => NAD + Decanoyl-ACP in the cytosol. Decanoyl-[acyl-carrier protein]:malonyl-CoA C-acyltransferase(decarboxylating, oxoacyl- and enoyl-reducing) (EC 1.3.1.9), encoded by NC_004567.2_2655134_2654364 or NC_004567.2_1821907_1820633 or NC_004567.2_1531318_1532067. KEGG R04961; MetaNetX MNXR109252.
- H+ + Decanoyl-ACP + Malonyl-acyl-carrierprotein- => CO2 + 3-oxododecanoyl-acp + ACP in the cytosol. Decanoyl-[acyl-carrier protein]:malonyl-[acyl-carrier-protein] C-acyltransferase (decarboxylating) (EC 2.3.1.179, 2.3.1.41), encoded by NC_004567.2_2655134_2654364 or NC_004567.2_1821907_1820633 or NC_004567.2_1526217_1527431 or NC_004567.2_562305_563258 or NC_004567.2_1523292_1524227. KEGG R04963; MetaNetX MNXR109254.
- (R)-3-Hydroxyoctanoyl-[acyl-carrier protein] => H2O + (2E)-Octenoyl-[acp] in the cytosol. (3R)-3-Hydroxybutanoyl-[acyl-carrier-protein] hydro-lyase (EC 4.2.1.59, 4.2.1.58, 4.2.1.60, 4.2.1.61), encoded by NC_004567.2_2655134_2654364 or NC_004567.2_1821907_1820633 or NC_004567.2_1522732_1523154. KEGG R04537; MetaNetX MNXR94888.
- H+ + NADH + (2E)-Octenoyl-[acp] => NAD + Octanoyl-ACP in the cytosol. Octanoyl-[acyl-carrier protein]:malonyl-CoA C-acyltransferase(decarboxylating, oxoacyl- and enoyl-reducing) (EC 1.3.1.9), encoded by NC_004567.2_2655134_2654364 or NC_004567.2_1821907_1820633 or NC_004567.2_1531318_1532067. KEGG R04958; MetaNetX MNXR109249.
- H+ + Octanoyl-ACP + Malonyl-acyl-carrierprotein- => CO2 + 3-oxodecanoyl-acp + ACP in the cytosol. Octanoyl-[acyl-carrier protein]:malonyl-[acyl-carrier-protein] C-acyltransferase (decarboxylating) (EC 2.3.1.179, 2.3.1.41), encoded by NC_004567.2_2655134_2654364 or NC_004567.2_1821907_1820633 or NC_004567.2_1526217_1527431 or NC_004567.2_562305_563258 or NC_004567.2_1523292_1524227. KEGG R04960; MetaNetX MNXR109251.
- HMA <=> H2O + (2E)-Tetradecenoyl-[acp] in the cytosol. (3R)-3-Hydroxypalmitoyl-[acyl-carrier-protein] hydro-lyase (EC 4.2.1.59, 4.2.1.58, 4.2.1.60, 4.2.1.61), encoded by NC_004567.2_2655134_2654364 or NC_004567.2_1821907_1820633 or NC_004567.2_1522732_1523154. KEGG R04568; MetaNetX MNXR94879.
- H+ + NADH + (2E)-Tetradecenoyl-[acp] => NAD + Myristoyl-ACP in the cytosol. Tetradecanoyl-[acyl-carrier protein]:malonyl-CoA C-acyltransferase(decarboxylating, oxoacyl- and enoyl-reducing) (EC 1.3.1.9), encoded by NC_004567.2_2655134_2654364 or NC_004567.2_1821907_1820633 or NC_004567.2_1531318_1532067. KEGG R04966; MetaNetX MNXR109255.
- H+ + Myristoyl-ACP + Malonyl-acyl-carrierprotein- => CO2 + 3-oxohexadecanoyl-acp + ACP in the cytosol. Tetradecanoyl-[acyl-carrier protein]:malonyl-[acyl-carrier-protein] C-acyltransferase (decarboxylating) (EC 2.3.1.179, 2.3.1.41), encoded by NC_004567.2_2655134_2654364 or NC_004567.2_1821907_1820633 or NC_004567.2_1526217_1527431 or NC_004567.2_562305_563258 or NC_004567.2_1523292_1524227. KEGG R04968; MetaNetX MNXR109257.
- H+ + NADH + trans-2,3-Dehydroacyl-[acyl-carrier protein] => NAD + Acyl-[acyl-carrier protein] in the cytosol. acyl-[acyl-carrier-protein]:NAD+ oxidoreductase (EC 1.3.1.9), encoded by NC_004567.2_1531318_1532067. KEGG R01403; MetaNetX MNXR106970.
- R-3-hydroxypalmitoyl-acyl-carrierprotein- <=> H2O + 2-Hexadecenoyl-[acyl-carrier protein] in the cytosol. (3R)-3-Hydroxypalmitoyl-[acyl-carrier protein] hydro-lyase (EC 4.2.1.59, 4.2.1.58, 4.2.1.60, 4.2.1.61), encoded by NC_004567.2_1522732_1523154.
- H+ + NADH + (2E)-Octadecenoyl-[acp] => NAD + Stearoyl-[acyl-carrier protein] in the cytosol. rxn07579 (EC 1.3.1.9), encoded by NC_004567.2_1531318_1532067. KEGG R07765; MetaNetX MNXR111353.
- (R)-3-hydroxy-cis-dodec-5-enoyl-[acyl-carrier protein] => H2O + trans-3-cis-5-dodecenoyl-[acyl-carrier protein] in the cytosol. 3-hydroxyacyl-[acyl-carrier-protein] dehydratase (n-C12:1) (EC 4.2.1.59, 4.2.1.58, 4.2.1.60, 4.2.1.61), encoded by NC_004567.2_1522732_1523154.
- H+ + NADH + trans-3-cis-5-dodecenoyl-[acyl-carrier protein] <=> NAD + cis-dodec-5-enoyl-[acyl-carrier protein] in the cytosol. enoyl-[acyl-carrier-protein] reductase (NADH) (n-C12:1) (EC 1.3.1.9), encoded by NC_004567.2_1531318_1532067.
- H+ + Malonyl-acyl-carrierprotein- + cis-dodec-5-enoyl-[acyl-carrier protein] => CO2 + ACP + 3-oxo-cis-myristol-7-eoyl-[acyl-carrier protein] in the cytosol. 3-oxoacyl-[acyl-carrier-protein] synthase (n-C14:1) (EC 2.3.1.179, 2.3.1.41), encoded by NC_004567.2_1526217_1527431.
- (R)-3-hydroxy-cis-myristol-7-eoyl-[acyl-carrier protein] => H2O + trans-3-cis-7-myristoleoyl-[acyl-carrier protein] in the cytosol. 3-hydroxyacyl-[acyl-carrier-protein] dehydratase (n-C14:1) (EC 4.2.1.59, 4.2.1.58, 4.2.1.60, 4.2.1.61), encoded by NC_004567.2_1522732_1523154.
- H+ + NADH + trans-3-cis-7-myristoleoyl-[acyl-carrier protein] <=> NAD + Tetradecenoyl-ACP in the cytosol. enoyl-[acyl-carrier-protein] reductase (NADH) (n-C14:1) (EC 1.3.1.9), encoded by NC_004567.2_1531318_1532067.
- H+ + Malonyl-acyl-carrierprotein- + Tetradecenoyl-ACP => CO2 + ACP + 3-oxo-cis-palm-9-eoyl-[acyl-carrier protein] in the cytosol. 3-oxoacyl-[acyl-carrier-protein] synthase (n-C16:1) (EC 2.3.1.179, 2.3.1.41), encoded by NC_004567.2_1526217_1527431.
- (R)-3-hydroxy-cis-palm-9-eoyl-[acyl-carrier protein] => H2O + trans-3-cis-9-palmitoleoyl-[acyl-carrier protein] in the cytosol. 3-hydroxyacyl-[acyl-carrier-protein] dehydratase (n-C16:1) (EC 4.2.1.59, 4.2.1.58, 4.2.1.60, 4.2.1.61), encoded by NC_004567.2_1522732_1523154.
- H+ + NADH + trans-3-cis-9-palmitoleoyl-[acyl-carrier protein] <=> NAD + Hexadecenoyl-ACP in the cytosol. enoyl-[acyl-carrier-protein] reductase (NADH) (n-C16:1) (EC 1.3.1.9), encoded by NC_004567.2_1531318_1532067.
- H+ + Malonyl-acyl-carrierprotein- + Hexadecenoyl-ACP => CO2 + ACP + 3-oxo-cis-vacc-11-enoyl-[acyl-carrier protein] in the cytosol. 3-oxoacyl-[acyl-carrier-protein] synthase (n-C18:1) (EC 2.3.1.179, 2.3.1.41), encoded by NC_004567.2_1526217_1527431.
- R-3-Hydroxyoctadecanoyl-acyl-carrierprotein- => H2O + trans-octadec-2-enoyl-[acyl-carrier protein] in the cytosol. 3-hydroxyacyl-[acyl-carrier-protein] dehydratase (n-C18:0) (EC 4.2.1.59, 4.2.1.58, 4.2.1.60, 4.2.1.61), encoded by NC_004567.2_1522732_1523154. KEGG R07764; MetaNetX MNXR94883.
- (R)-3-hydroxy-cis-vacc-11-enoyl-[acyl-carrier protein] => H2O + trans-3-cis-11-vacceoyl-[acyl-carrier protein] in the cytosol. 3-hydroxyacyl-[acyl-carrier-protein] dehydratase (n-C18:1) (EC 4.2.1.59, 4.2.1.58, 4.2.1.60, 4.2.1.61), encoded by NC_004567.2_1522732_1523154.
- H+ + NADH + trans-3-cis-11-vacceoyl-[acyl-carrier protein] <=> NAD + Octadecenoyl-ACP in the cytosol. enoyl-[acyl-carrier-protein] reductase (NADH) (n-C18:1) (EC 1.3.1.9), encoded by NC_004567.2_1531318_1532067.
- H+ + Malonyl-acyl-carrierprotein- + cis-dec-3-enoyl-[acyl-carrier protein] => CO2 + ACP + 3-oxo-cis-dodec-5-enoyl-[acyl-carrier protein] in the cytosol. 3-oxoacyl-[acyl-carrier-protein] synthase (n-C12:1) (EC 2.3.1.179, 2.3.1.41), encoded by NC_004567.2_1526217_1527431.
- 12 H+ + 8 NADPH + 4 Malonyl-acyl-carrierprotein- + Iso-C6:0 ACP => 4 H2O + 4 CO2 + 8 NADP + 4 ACP + Iso-C14:0 ACP in the cytosol. b-ketoacyl synthetase (Iso-C14:0) (EC 2.3.1.179, 2.3.1.41), encoded by NC_004567.2_1526217_1527431.
- 12 H+ + 8 NADPH + 4 Malonyl-acyl-carrierprotein- + Iso-C7:0 ACP => 4 H2O + 4 CO2 + 8 NADP + 4 ACP + iso-C15:0 ACP in the cytosol. b-ketoacyl synthetase (Iso-C15:0) (EC 2.3.1.179, 2.3.1.41), encoded by NC_004567.2_1526217_1527431.
- 15 H+ + 10 NADPH + 5 Malonyl-acyl-carrierprotein- + Fatty Acid (n-C5:0 ACP) => 5 H2O + 5 CO2 + 10 NADP + 5 ACP + pentadecanoyl-ACP (n-C15:0ACP) in the cytosol. b-ketoacyl synthetase (C15:0) (EC 2.3.1.179, 2.3.1.41), encoded by NC_004567.2_1526217_1527431.
- 15 H+ + 10 NADPH + 5 Malonyl-acyl-carrierprotein- + Iso-C6:0 ACP => 5 H2O + 5 CO2 + 10 NADP + 5 ACP + Iso-C16:0 ACP in the cytosol. b-ketoacyl synthetase (Iso-C16:0) (EC 2.3.1.179, 2.3.1.41), encoded by NC_004567.2_1526217_1527431.
- 18 H+ + 12 NADPH + 6 Malonyl-acyl-carrierprotein- + Fatty Acid (n-C5:0 ACP) => 6 H2O + 6 CO2 + 12 NADP + 6 ACP + heptadecanoyl-ACP (n-C17:0ACP) in the cytosol. b-ketoacyl synthetase (C17:0) (EC 2.3.1.179, 2.3.1.41), encoded by NC_004567.2_1526217_1527431.
- H+ + Malonyl-acyl-carrierprotein- => CO2 + Acetyl-ACP in the cytosol. MALONYL-ACPDECARBOX-RXN (EC 2.3.1.179, 2.3.1.41), encoded by NC_004567.2_1526217_1527431.
- H+ + Malonyl-acyl-carrierprotein- + Acetyl-ACP => CO2 + Acetoacetyl-ACP + ACP in the cytosol. Acyl-[acyl-carrier-protein]:malonyl-[acyl-carrier-protein] C-acyltransferase (decarboxylating) (EC 2.3.1.179, 2.3.1.41), encoded by NC_004567.2_2655134_2654364 or NC_004567.2_1821907_1820633 or NC_004567.2_1526217_1527431 or NC_004567.2_562305_563258 or NC_004567.2_1523292_1524227. KEGG R04355; MetaNetX MNXR100912.